LUCA_v0.0 (jnsturgis/LUCA_model): Citrate cycle (TCA cycle)
Organism: an organism or community that the file does not name
8 reactions.
The model file names no subsystems; reactions are grouped by the subsystem or pathway that their identifiers have in BiGG, VMH, KEGG or MetaCyc, so a group may be only a fragment of its pathway.

1. KEGG R00344
   ATP + Pyruvate + HCO3- + H+ -> ADP + Orthophosphate + Oxaloacetate  (compartment i)

2. KEGG R00342
   Oxaloacetate + NADH + H+ -> (S)-Malate + NAD+  (compartment i)

3. KEGG R01082
   (S)-Malate -> Fumarate + H2O  (compartment i)

4. KEGG R00405
   ATP + Succinate + CoA -> ADP + Orthophosphate + Succinyl-CoA  (compartment i)

5. KEGG R01197
   2 Reduced ferredoxin + Succinyl-CoA + CO2 + 2 H+ -> 2 Oxidized ferredoxin + 2-Oxoglutarate + CoA  (compartment i)

6. KEGG R01900
   Isocitrate -> cis-Aconitate + H2O  (compartment i)

7. KEGG R01325
   cis-Aconitate + H2O -> Citrate  (compartment i)

8. KEGG R00352
   ATP + Citrate + CoA -> ADP + Orthophosphate + Acetyl-CoA + Oxaloacetate  (compartment i)